One subsystem of Coprococcus_catus_GD/7_SEED_model (LuisSoares/MMinte), a genome-scale metabolic model of Pseudocoprococcus catus GD/7: 4 reactions and 8 genes.
The model file names no subsystems; reactions are grouped by the subsystem or pathway that their identifiers have in BiGG, VMH, KEGG or MetaCyc, so a group may be only a fragment of its pathway.

reaction | equation | compartment | EC | gene rule | PMID
rxn07875 | H2O + NAD + Geranial <-> NADH + 2 H+ + Geranic acid | cytosol_0 | 1.2.1.-, 1.2.1.86 | fig|717962.3.peg.3175 | -
rxn07876 | H2O + NAD + (R)-(+)-Citronellal <-> NADH + 2 H+ + Citronellate | cytosol_0 | 1.2.1.- | fig|717962.3.peg.3175 | -
rxn07885 | H2O + NAD + (S)-(-)-Citronellal <-> NADH + 2 H+ + Citronellate | cytosol_0 | 1.2.1.- | fig|717962.3.peg.3175 | -
3-hydroxy-5-methylhex-4-enoyl-CoA:NAD+ oxidoreductase | NAD + 3-Hydroxy-5-methylhex-4-enoyl-CoA <-> NADH + H+ + 5-Methyl-3-oxo-4-hexenoyl-CoA | cytosol_0 | 1.1.1.35 | RefSeq.717962.3.FP929038.CDS.1502650.1503489.rev or RefSeq.717962.3.FP929038.CDS.1087182.1088129.fwd or RefSeq.717962.3.FP929038.CDS.3123121.3123960.rev or fig|717962.3.peg.1333 or RefSeq.717962.3.FP929038.CDS.1535270.1536223.fwd or RefSeq.717962.3.FP929038.CDS.3385048.3386019.rev or RefSeq.717962.3.FP929038.CDS.3125179.3126084.rev | -

Subsystem: Geraniol degradation